Membrane Lipid Metabolism in an organism or community that the file does not name
Subsystem of Mergem of iABA974 (mergem v1.1.0) (AzizBenA/iABA974_SoF1_GEM), a genome-scale metabolic model of an organism or community that the file does not name. It holds 49 reactions and 33 genes.
The model file names no subsystems; reactions are grouped by the subsystem or pathway that their identifiers have in BiGG, VMH, KEGG or MetaCyc, so a group may be only a fragment of its pathway.

reaction | equation | compartment | EC | gene rule | PMID
Acyl-CoA dehydrogenase (hexanoyl-CoA) | Flavin adenine dinucleotide oxidized + Hexanoyl-CoA (n-C6:0CoA) ⇌ Flavin adenine dinucleotide reduced + Trans-Hex-2-enoyl-CoA | cytosol | 1.3.99.3 | AAFOLC_00800 or AAFOLC_07155 or AAFOLC_07800 or AAFOLC_10525 or AAFOLC_10690 or AAFOLC_17070 or AAFOLC_20905 | -
3-hydroxyacyl-CoA dehydratase (3-hydroxyhexanoyl-CoA) | (S)-3-Hydroxyhexanoyl-CoA ⇌ H2O + Trans-Hex-2-enoyl-CoA | cytosol | 4.2.1.17, 4.2.1.74 | AAFOLC_10700 or AAFOLC_14765 or AAFOLC_17620 or AAFOLC_19700 or AAFOLC_19800 or AAFOLC_20950 or AAFOLC_21930 | -
Acyl-CoA dehydrogenase (octanoyl-CoA) | Flavin adenine dinucleotide oxidized + Octanoyl-CoA (n-C8:0CoA) ⇌ Flavin adenine dinucleotide reduced + Trans-Oct-2-enoyl-CoA | cytosol | 1.3.3.6, 1.3.8.7, 1.3.8.8, 1.3.99.-, 1.3.99.3 | AAFOLC_07155 or AAFOLC_07800 or AAFOLC_10525 or AAFOLC_10690 or AAFOLC_17070 or AAFOLC_20905 | -
3-hydroxyacyl-CoA dehydratase (3-hydroxyoctanoyl-CoA) | (S)-3-Hydroxyoctanoyl-CoA ⇌ H2O + Trans-Oct-2-enoyl-CoA | cytosol | 4.2.1.17, 4.2.1.74 | AAFOLC_10700 or AAFOLC_14765 or AAFOLC_17620 or AAFOLC_19700 or AAFOLC_19800 or AAFOLC_20950 or AAFOLC_21930 | -
Acyl-CoA dehydrogenase (decanoyl-CoA) | Decanoyl-CoA (n-C10:0CoA) + Flavin adenine dinucleotide oxidized ⇌ Trans-Dec-2-enoyl-CoA + Flavin adenine dinucleotide reduced | cytosol | 1.3.99.3 | AAFOLC_07155 or AAFOLC_07800 or AAFOLC_10525 or AAFOLC_10690 or AAFOLC_17070 or AAFOLC_20905 | -
3-hydroxyacyl-CoA dehydratase (3-hydroxydecanoyl-CoA) | (S)-3-Hydroxydecanoyl-CoA ⇌ Trans-Dec-2-enoyl-CoA + H2O | cytosol | 4.2.1.17, 4.2.1.74 | AAFOLC_10700 or AAFOLC_14765 or AAFOLC_17620 or AAFOLC_19700 or AAFOLC_19800 or AAFOLC_20950 or AAFOLC_21930 | -
Acyl-CoA dehydrogenase (dodecanoyl-CoA) | Dodecanoyl-CoA (n-C12:0CoA) + Flavin adenine dinucleotide oxidized ⇌ Trans-Dodec-2-enoyl-CoA + Flavin adenine dinucleotide reduced | cytosol | 1.3.3.6, 1.3.8.7, 1.3.8.8, 1.3.99.-, 1.3.99.3 | AAFOLC_07155 or AAFOLC_07800 or AAFOLC_10525 or AAFOLC_10690 or AAFOLC_17070 or AAFOLC_20905 | -
3-hydroxyacyl-CoA dehydratase (3-hydroxydodecanoyl-CoA) | (S)-3-Hydroxydodecanoyl-CoA ⇌ Trans-Dodec-2-enoyl-CoA + H2O | cytosol | 4.2.1.17, 4.2.1.74 | AAFOLC_10700 or AAFOLC_14765 or AAFOLC_17620 or AAFOLC_19700 or AAFOLC_19800 or AAFOLC_20950 or AAFOLC_21930 | -
Acyl-CoA dehydrogenase (tetradecanoyl-CoA) | Flavin adenine dinucleotide oxidized + Tetradecanoyl-CoA (n-C14:0CoA) ⇌ Flavin adenine dinucleotide reduced + Trans-Tetradec-2-enoyl-CoA | cytosol | 1.3.3.6, 1.3.8.7, 1.3.8.8, 1.3.8.9, 1.3.99.-, 1.3.99.3 | AAFOLC_07155 or AAFOLC_07800 or AAFOLC_10525 or AAFOLC_10690 or AAFOLC_17070 or AAFOLC_20905 | -
3-cis-2-trans-enoyl-CoA isomerase | Tetradecenoyl-CoA (n-C14:1CoA) ⇌ Trans-Tetradec-2-enoyl-CoA | cytosol | 5.3.3.8 | AAFOLC_10700 or AAFOLC_14765 or AAFOLC_17620 or AAFOLC_19700 or AAFOLC_19800 or AAFOLC_20950 | -
3-hydroxyacyl-CoA dehydratase (3-hydroxytetradecanoyl-CoA) | (S)-3-Hydroxytetradecanoyl-CoA ⇌ H2O + Trans-Tetradec-2-enoyl-CoA | cytosol | 4.2.1.17, 4.2.1.74 | AAFOLC_10700 or AAFOLC_14765 or AAFOLC_17620 or AAFOLC_19700 or AAFOLC_19800 or AAFOLC_20950 or AAFOLC_21930 | -
Acyl-CoA dehydrogenase (octadecanoyl-CoA) | Flavin adenine dinucleotide oxidized + Stearoyl-CoA (n-C18:0CoA) ⇌ Flavin adenine dinucleotide reduced + Trans-Octadec-2-enoyl-CoA | cytosol | 1.3.99.3, 1.3.8.8 | AAFOLC_07155 or AAFOLC_07800 or AAFOLC_10525 or AAFOLC_10690 or AAFOLC_17070 or AAFOLC_20905 | -
3-cis-2-trans-enoyl-CoA isomerase | Octadecenoyl-CoA (n-C18:1CoA) ⇌ Trans-Octadec-2-enoyl-CoA | cytosol | 5.3.3.8 | AAFOLC_10700 or AAFOLC_14765 or AAFOLC_17620 or AAFOLC_19700 or AAFOLC_19800 or AAFOLC_20950 | -
3-hydroxyacyl-CoA dehydratase (3-hydroxyoctadecanoyl-CoA) | (S)-3-Hydroxyoctadecanoyl-CoA ⇌ H2O + Trans-Octadec-2-enoyl-CoA | cytosol | 4.2.1.134, 4.2.1.17 | AAFOLC_10700 or AAFOLC_14765 or AAFOLC_17620 or AAFOLC_19700 or AAFOLC_19800 or AAFOLC_20950 or AAFOLC_21930 | -
3-cis-2-trans-enoyl-CoA isomerase | Hexadecenoyl-CoA (n-C16:1CoA) ⇌ Trans-Hexadec-2-enoyl-CoA | cytosol | 5.3.3.8 | AAFOLC_10700 or AAFOLC_14765 or AAFOLC_17620 or AAFOLC_19700 or AAFOLC_19800 or AAFOLC_20950 | -
Acyl-CoA dehydrogenase (hexadecanoyl-CoA) | Flavin adenine dinucleotide oxidized + Palmitoyl-CoA (n-C16:0CoA) ⇌ Flavin adenine dinucleotide reduced + Trans-Hexadec-2-enoyl-CoA | cytosol | 1.3.3.6, 1.3.8.7, 1.3.8.8, 1.3.8.9, 1.3.99.-, 1.3.99.3 | AAFOLC_07155 or AAFOLC_07800 or AAFOLC_10525 or AAFOLC_10690 or AAFOLC_17070 or AAFOLC_20905 | -
3-hydroxyacyl-CoA dehydratase (3-hydroxyhexadecanoyl-CoA) | (S)-3-Hydroxyhexadecanoyl-CoA ⇌ H2O + Trans-Hexadec-2-enoyl-CoA | cytosol | 4.2.1.17, 4.2.1.74 | AAFOLC_10700 or AAFOLC_14765 or AAFOLC_17620 or AAFOLC_19700 or AAFOLC_19800 or AAFOLC_20950 or AAFOLC_21930 | -
Acetyl-CoA C-acetyltransferase | 2 Acetyl-CoA ⇌ Acetoacetyl-CoA + Coenzyme A | cytosol | 2.3.1.9 | AAFOLC_04670 or AAFOLC_07790 or AAFOLC_08035 or AAFOLC_10505 or AAFOLC_10660 or AAFOLC_12210 or AAFOLC_20240 | -
3-hydroxyacyl-CoA dehydrogenase (acetoacetyl-CoA) | Acetoacetyl-CoA + H+ + Nicotinamide adenine dinucleotide - reduced ⇌ (S)-3-Hydroxybutanoyl-CoA + Nicotinamide adenine dinucleotide | cytosol | 1.1.1.35 | AAFOLC_04225 or AAFOLC_15560 | -
3-hydroxyacyl-CoA dehydratase (3-hydroxybutanoyl-CoA) | (S)-3-Hydroxybutanoyl-CoA ⇌ Crotonoyl-CoA + H2O | cytosol | 4.2.1.150, 4.2.1.17, 4.2.1.55 | AAFOLC_10700 or AAFOLC_14765 or AAFOLC_17620 or AAFOLC_19700 or AAFOLC_19800 or AAFOLC_20950 or AAFOLC_21930 | -
Acyl-CoA dehydrogenase (butanoyl-CoA) | Crotonoyl-CoA + Flavin adenine dinucleotide reduced → Butanoyl-CoA + Flavin adenine dinucleotide oxidized | cytosol | 1.3.3.6, 1.3.8.1, 1.3.99.-, 1.3.99.2, 1.3.99.3, 1.3.8.7, 1.3.8.4 | AAFOLC_10690 | -
Acetyl-CoA C-acyltransferase (butanoyl-CoA) (r) | Acetyl-CoA + Butanoyl-CoA ⇌ 3-Oxohexanoyl-CoA + Coenzyme A | cytosol | 2.3.1.16, 2.3.1.9 | AAFOLC_08035 or AAFOLC_17060 | -
3-hydroxyacyl-CoA dehydrogenase (3-oxohexanoyl-CoA) | 3-Oxohexanoyl-CoA + H+ + Nicotinamide adenine dinucleotide - reduced ⇌ (S)-3-Hydroxyhexanoyl-CoA + Nicotinamide adenine dinucleotide | cytosol | 1.1.1.211, 1.1.1.35 | AAFOLC_04225 or AAFOLC_17065 | -
3-hydroxyacyl-CoA dehydrogenase (3-oxohexanoyl-CoA) | (S)-3-Hydroxyhexanoyl-CoA + Nicotinamide adenine dinucleotide → 3-Oxohexanoyl-CoA + H+ + Nicotinamide adenine dinucleotide - reduced | cytosol | 1.1.1.211, 1.1.1.35 | AAFOLC_17940 | -
Acyl-CoA dehydrogenase (butanoyl-CoA) | Butanoyl-CoA + Flavin adenine dinucleotide oxidized → Crotonoyl-CoA + Flavin adenine dinucleotide reduced | cytosol | 1.3.3.6, 1.3.8.1, 1.3.8.7, 1.3.99.-, 1.3.99.3 | AAFOLC_00800 or AAFOLC_07155 or AAFOLC_07800 or AAFOLC_10525 or AAFOLC_10690 or AAFOLC_20905 | -
3-hydroxyacyl-CoA dehydrogenase (acetoacetyl-CoA) | (S)-3-Hydroxybutanoyl-CoA + Nicotinamide adenine dinucleotide → Acetoacetyl-CoA + H+ + Nicotinamide adenine dinucleotide - reduced | cytosol | 1.1.1.35 | AAFOLC_17940 | -
Acetyl-CoA C-acyltransferase (hexanoyl-CoA) (r) | Acetyl-CoA + Hexanoyl-CoA (n-C6:0CoA) ⇌ 3-Oxooctanoyl-CoA + Coenzyme A | cytosol | 2.3.1.9 | AAFOLC_08035 or AAFOLC_17060 | -
3-hydroxyacyl-CoA dehydrogenase (3-oxooctanoyl-CoA) | 3-Oxooctanoyl-CoA + H+ + Nicotinamide adenine dinucleotide - reduced ⇌ (S)-3-Hydroxyoctanoyl-CoA + Nicotinamide adenine dinucleotide | cytosol | 1.1.1.211, 1.1.1.35 | AAFOLC_04225 or AAFOLC_17065 | -
3-hydroxyacyl-CoA dehydrogenase (3-oxooctanoyl-CoA) | (S)-3-Hydroxyoctanoyl-CoA + Nicotinamide adenine dinucleotide → 3-Oxooctanoyl-CoA + H+ + Nicotinamide adenine dinucleotide - reduced | cytosol | 1.1.1.211, 1.1.1.35 | AAFOLC_17940 | -
Acetyl-CoA C-acyltransferase (octanoyl-CoA) (r) | Acetyl-CoA + Octanoyl-CoA (n-C8:0CoA) ⇌ 3-Oxodecanoyl-CoA + Coenzyme A | cytosol | 2.3.1.16, 2.3.1.9 | AAFOLC_08035 or AAFOLC_17060 | -
3-hydroxyacyl-CoA dehydrogenase (3-oxodecanoyl-CoA) | 3-Oxodecanoyl-CoA + H+ + Nicotinamide adenine dinucleotide - reduced ⇌ (S)-3-Hydroxydecanoyl-CoA + Nicotinamide adenine dinucleotide | cytosol | 1.1.1.211, 1.1.1.35 | AAFOLC_04225 or AAFOLC_17065 | -
3-hydroxyacyl-CoA dehydrogenase (3-oxodecanoyl-CoA) | (S)-3-Hydroxydecanoyl-CoA + Nicotinamide adenine dinucleotide → 3-Oxodecanoyl-CoA + H+ + Nicotinamide adenine dinucleotide - reduced | cytosol | 1.1.1.211, 1.1.1.35 | AAFOLC_17940 | -
Acetyl-CoA C-acyltransferase (decanoyl-CoA) (r) | Acetyl-CoA + Decanoyl-CoA (n-C10:0CoA) ⇌ 3-Oxododecanoyl-CoA + Coenzyme A | cytosol | 2.3.1.9 | AAFOLC_08035 | -
3-hydroxyacyl-CoA dehydrogenase (3-oxododecanoyl-CoA) | 3-Oxododecanoyl-CoA + H+ + Nicotinamide adenine dinucleotide - reduced ⇌ (S)-3-Hydroxydodecanoyl-CoA + Nicotinamide adenine dinucleotide | cytosol | 1.1.1.211, 1.1.1.35 | AAFOLC_04225 or AAFOLC_17065 | -
3-hydroxyacyl-CoA dehydrogenase (3-oxododecanoyl-CoA) | (S)-3-Hydroxydodecanoyl-CoA + Nicotinamide adenine dinucleotide → 3-Oxododecanoyl-CoA + H+ + Nicotinamide adenine dinucleotide - reduced | cytosol | 1.1.1.211, 1.1.1.35 | AAFOLC_17940 | -
Acetyl-CoA C-acyltransferase (dodecanoyl-CoA) (r) | Acetyl-CoA + Dodecanoyl-CoA (n-C12:0CoA) ⇌ 3-Oxotetradecanoyl-CoA + Coenzyme A | cytosol | 2.3.1.16, 2.3.1.9 | AAFOLC_08035 | -
3-hydroxyacyl-CoA dehydrogenase (3-oxotetradecanoyl-CoA) | 3-Oxotetradecanoyl-CoA + H+ + Nicotinamide adenine dinucleotide - reduced ⇌ (S)-3-Hydroxytetradecanoyl-CoA + Nicotinamide adenine dinucleotide | cytosol | 1.1.1.211, 1.1.1.35 | AAFOLC_04225 or AAFOLC_17065 | -
3-hydroxyacyl-CoA dehydrogenase (3-oxotetradecanoyl-CoA) | (S)-3-Hydroxytetradecanoyl-CoA + Nicotinamide adenine dinucleotide → 3-Oxotetradecanoyl-CoA + H+ + Nicotinamide adenine dinucleotide - reduced | cytosol | 1.1.1.211, 1.1.1.35 | AAFOLC_17940 | -
Acetyl-CoA C-acyltransferase (tetradecanoyl-CoA) (r) | Acetyl-CoA + Tetradecanoyl-CoA (n-C14:0CoA) ⇌ 3-Oxohexadecanoyl-CoA + Coenzyme A | cytosol | 2.3.1.155, 2.3.1.16, 2.3.1.9 | AAFOLC_08035 or AAFOLC_17060 | -
3-hydroxyacyl-CoA dehydrogenase (3-oxohexadecanoyl-CoA) | 3-Oxohexadecanoyl-CoA + H+ + Nicotinamide adenine dinucleotide - reduced ⇌ (S)-3-Hydroxyhexadecanoyl-CoA + Nicotinamide adenine dinucleotide | cytosol | 1.1.1.211, 1.1.1.35 | AAFOLC_04225 or AAFOLC_17065 | -
3-hydroxyacyl-CoA dehydrogenase (3-oxohexadecanoyl-CoA) | (S)-3-Hydroxyhexadecanoyl-CoA + Nicotinamide adenine dinucleotide → 3-Oxohexadecanoyl-CoA + H+ + Nicotinamide adenine dinucleotide - reduced | cytosol | 1.1.1.211, 1.1.1.35 | AAFOLC_17940 | -
Acetyl-CoA acyltransferase (hexadecanoyl-CoA), (r) | 3-Oxooctadecanoyl-CoA + Coenzyme A ⇌ Acetyl-CoA + Palmitoyl-CoA (n-C16:0CoA) | cytosol | 2.3.1.16 | AAFOLC_08035 | -
Acetyl-CoA carboxylase | Acetyl-CoA + ATP + Bicarbonate → ADP + H+ + Malonyl CoA + Phosphate | cytosol | 6.4.1.2 | AAFOLC_07955 or AAFOLC_08010 or AAFOLC_08425 or AAFOLC_22480 or (AAFOLC_08010 and AAFOLC_08425) or (AAFOLC_08010 and AAFOLC_22480) or (AAFOLC_08425 and AAFOLC_09415) or (AAFOLC_08425 and AAFOLC_22480) or (AAFOLC_09415 and AAFOLC_16750) or (AAFOLC_08425 and AAFOLC_09415 and AAFOLC_22480) | -
Acetyl-CoA:oxalate CoA-transferase | Acetyl-CoA + Oxalate ⇌ Acetate + Oxalyl-CoA | cytosol | 2.8.3.19 | AAFOLC_13555 | -
Acetyl-CoA C-acyltransferase (3-oxovaleryl-CoA) | Acetyl-CoA + Propanoyl-CoA ⇌ 3-Ocopentanoyl-CoA + Coenzyme A | cytosol | - | AAFOLC_08035 | -
3-hydroxyacyl-CoA dehydrogenase (3-hydroxyacyl-CoA dehydrogenase (3-oxovaleryl-CoA)) | 3-Ocopentanoyl-CoA + H+ + Nicotinamide adenine dinucleotide - reduced ⇌ 3-Hydroxypentoyl-CoA + Nicotinamide adenine dinucleotide | cytosol | - | AAFOLC_04225 or AAFOLC_17940 | -
3-hydroxyacyl-CoA dehydratase (3-hydroxypentanoyl-CoA) | 3-Hydroxypentoyl-CoA ⇌ H2O + Pent-2-enoyl-CoA | cytosol | - | AAFOLC_10700 or AAFOLC_14765 or AAFOLC_17620 or AAFOLC_19700 or AAFOLC_19800 or AAFOLC_20950 or AAFOLC_21930 | -
3-hydroxyacyl-CoA dehydrogenase (3-oxooctadecanoyl-CoA), peroxisomal | 3-Oxooctadecanoyl-CoA + H+ + Nicotinamide adenine dinucleotide - reduced ⇌ (S)-3-Hydroxyoctadecanoyl-CoA + Nicotinamide adenine dinucleotide | cytosol | 1.1.1.35 | AAFOLC_04225 | -
3-hydroxyacyl-CoA dehydrogenase (3-oxooctadecanoyl-CoA) | (S)-3-Hydroxyoctadecanoyl-CoA + Nicotinamide adenine dinucleotide → 3-Oxooctadecanoyl-CoA + H+ + Nicotinamide adenine dinucleotide - reduced | cytosol | 1.1.1.35 | AAFOLC_21930 | -